# Carbapenem biosynthesis - Enterobacter cloacae ECNIH2
KEGG pathway ecle00332
Organism: Enterobacter cloacae ECNIH2 (Prokaryotes > Bacteria > Enterobacteria > Enterobacter)
The steps and any description are KEGG's general ones. This genome's genes are matched to them by orthology.
Class: Metabolism > Biosynthesis of other secondary metabolites

Carbapenems are broad-spectrum beta-lactam antibiotics, which are often considered as the antibiotics of last resort. A naturally occurring carbapenem, thienamycin, was first discovered in Streptomyces cattleya. This diagram shows how a simple carbapenem, carbapenem-3-carboxylate, is synthesized from malonyl-CoA and pyrroline-5-carboxylate. For structurally complex carbapenems, such as thienamycin, olivanic acid, epi-thienamycin and carbapenems of the OA-6129 group, uncertainty remains about the mechanism and timing for the inversion of the C-5 carbapenam bridgehead, the desaturation of the C-2/C-3 bond and the attachment of the C-2 and C-6 side chains.

## Reactions
- L-Glutamate => L-Glutamyl 5-phosphate. ATP + L-Glutamate <=> ADP + L-Glutamyl 5-phosphate (R00239, EC 2.7.2.11). Catalysed by glutamate 5-kinase: ECNIH2_05365.
- L-Glutamyl 5-phosphate => L-Glutamate 5-semialdehyde. L-Glutamate 5-semialdehyde + Orthophosphate + NADP+ <=> L-Glutamyl 5-phosphate + NADPH + H+ (R03313, EC 1.2.1.41). Catalysed by glutamate-5-semialdehyde dehydrogenase: ECNIH2_05370.
